One subsystem of Path2Models BMID000000142787, a genome-scale metabolic model of Listeria monocytogenes serotype 4a (strain L99): 2 reactions and 2 genes.
The model assigns no subsystems; reactions are grouped by the KEGG pathway of their KEGG reaction, so a group may be only a fragment of its pathway. Arrows are two-way because the pipeline did not curate directions.

- H2O + hydrogen phosphonatoacetate(2-) <=> H(+) + acetate + phosphate in the intracellular. Phosphonoacetate phosphonohydrolase (EC 3.11.1.2), encoded by lmo4a_0383.
- H(+) + CoA + N-acetyl demethylphosphinothricin <=> acetyl-CoA(4-) + demethyl-phosphinothricin in the intracellular. acetyl-CoA:demethylphosphinothricin N-acetyltransferase (EC 2.3.1.-), encoded by lmo4a_1457.

Genes: lmo4a_0383, lmo4a_1457

Subsystem: Phosphonate and phosphinate metabolism